Porphyromonas_gingivalis_W83_SEED_model (yw595/SEED): Pentose phosphate pathway
Organism: Porphyromonas gingivalis W83
4 reactions and 3 genes.

1. Sedoheptulose-7-phosphate:D-glyceraldehyde-3-phosphate, EC 2.2.1.2
   Glyceraldehyde3-phosphate + Sedoheptulose7-phosphate ⇌ D-fructose-6-phosphate + D-Erythrose4-phosphate  (cytosol)
   Genes: peg.202

2. D-Fructose 6-phosphate:D-glyceraldehyde-3-phosphate glycolaldehyde, EC 2.2.1.1
   D-fructose-6-phosphate + Glyceraldehyde3-phosphate ⇌ D-Xylulose5-phosphate + D-Erythrose4-phosphate  (cytosol)
   Genes: peg.1493

3. D-Ribulose-5-phosphate 3-epimerase, EC 5.1.3.1
   D-Ribulose5-phosphate ⇌ D-Xylulose5-phosphate  (cytosol)
   Genes: peg.1366

4. Sedoheptulose-7-phosphate:D-glyceraldehyde-3-phosphate, EC 2.2.1.1
   Glyceraldehyde3-phosphate + Sedoheptulose7-phosphate ⇌ ribose-5-phosphate + D-Xylulose5-phosphate  (cytosol)
   Genes: peg.1493